A KEGG organism pathway
Organism: Aureimonas sp. AU20 (Prokaryotes > Bacteria > Alphaproteobacteria > Aureimonas)
Genes are placed on KEGG's reference pathway by orthology. The organism may not use every step.

Genes:
  M673_01095: hypothetical protein [K03555]
  M673_06610: hypothetical protein [K03572]
  M673_14340: hypothetical protein [K03657; EC 5.6.2.4]
  M673_06380: hypothetical protein [K03601; EC 3.1.11.6]
  M673_09615: exodeoxyribonuclease VII small subunit [K03602; EC 3.1.11.6]
  M673_09025: hypothetical protein [K10857; EC 3.1.11.-]
  M673_10645: hypothetical protein [K07462; EC 3.1.-.-]
  M673_11425: single-stranded DNA-binding protein [K03111]
  M673_23980: single-stranded DNA-binding protein [K03111]
  M673_11700: DNA polymerase III subunit alpha [K02337; EC 2.7.7.7]
  M673_00015: DNA polymerase III subunit beta [K02338; EC 2.7.7.7]
  M673_04595: hypothetical protein [K02343; EC 2.7.7.7]
  M673_02235: hypothetical protein [K02340; EC 2.7.7.7]
  M673_11365: hypothetical protein [K02341; EC 2.7.7.7]
  M673_02115: hypothetical protein [K02342; EC 2.7.7.7]
  M673_15250: hypothetical protein [K02342; EC 2.7.7.7]
  M673_21530: hypothetical protein [K02342; EC 2.7.7.7]
  M673_13000: DNA polymerase III subunit chi [K02339; EC 2.7.7.7]
  M673_15255: hypothetical protein [K01972; EC 6.5.1.2]

The pathway described above: Mismatch repair - Aureimonas sp. AU20
KEGG pathway aua03430
Class: Genetic Information Processing > Replication and repair

DNA mismatch repair (MMR) is a highly conserved biological pathway that plays a key role in maintaining genomic stability. MMR corrects DNA mismatches generated during DNA replication, thereby preventing mutations from becoming permanent in dividing cells. MMR also suppresses homologous recombination and was recently shown to play a role in DNA damage signaling. Defects in MMR are associated with genome-wide instability, predisposition to certain types of cancer including HNPCC, resistance to certain chemotherapeutic agents, and abnormalities in meiosis and sterility in mammalian systems. The Escherichia coli MMR pathway has been extensively studied and is well characterized. In E. coli, the mismatch-activated MutS-MutL-ATP complex licenses MutH to incise the nearest unmethylated GATC sequence. UvrD and an exonuclease generate a gap. This gap is filled by pol III and DNA ligase. The GATC sites are then methylated by Dam. Several human MMR proteins have been identified based on their homology to E. coli MMR proteins. These include human homologs of MutS and MutL. Although E. coli MutS and MutL proteins are homodimers, human MutS and MutL homologs are heterodimers. The role of hemimethylated dGATC sites as a signal for strand discrimination is not conserved from E. coli to human. Human MMR is presumed to be nick-directed in vivo, and is thought to discriminate daughter and template strands using a strand-specific nick.
